A KEGG organism pathway
Organism: Rickettsia rickettsii Arizona (Prokaryotes > Bacteria > Alphaproteobacteria > Rickettsia)
Projected from a reference pathway through KEGG orthologs, so not all of it need apply to this organism.

[Reactions]
Daidzin => Daidzein. Daidzin + H2O <=> Daidzein + beta-D-Glucose (R13051, EC 3.2.1.21). Catalysed by beta-glucosidase: RPO_06100.
Genistin => Genistein. Genistin + H2O <=> Genistein + beta-D-Glucose (R13052, EC 3.2.1.21). Catalysed by beta-glucosidase: RPO_06100.
Isoquercitrin => Quercetin. Isoquercitrin + H2O <=> Quercetin + beta-D-Glucose (R13065, EC 3.2.1.21). Catalysed by beta-glucosidase: RPO_06100.
Naringenin 7-O-beta-D-glucoside => Naringenin. Naringenin 7-O-beta-D-glucoside + H2O <=> Naringenin + beta-D-Glucose (R13081, EC 3.2.1.21). Catalysed by beta-glucosidase: RPO_06100.

Name of this pathway: Degradation of flavonoids - Rickettsia rickettsii Arizona
KEGG pathway rra00946
Class: Metabolism > Biosynthesis of other secondary metabolites
